Anthocyanin biosynthesis in Companilactobacillus crustorum
Subsystem of Lactobacillus crustorum JCM 15951 (Tjmoutinho/Lactobacillus), a genome-scale metabolic model of Companilactobacillus crustorum. It holds 6 reactions and 1 gene.
The model file names no subsystems; reactions are grouped by the subsystem or pathway that their identifiers have in BiGG, VMH, KEGG or MetaCyc, so a group may be only a fragment of its pathway.

reaction | equation | compartment | EC | gene rule | PMID
hydroxycinnamoyl-CoA:anthocyanidin 3,5-diglucoside 5-O-glucoside-6'''-O-hydroxycinnamoyltransferase | 4-Coumaroyl-CoA + Pelargonin <-> CoA + Pelargonidin 3-O-beta-D-glucoside 5-O-(6-coumaroyl-beta-D-glucoside) | cytosol | 2.3.1.153 | 1423737_._3_._peg_._578 | -
hydroxycinnamoyl-CoA:anthocyanidin 3,5-diglucoside 5-O-glucoside-6'''-O-hydroxycinnamoyltransferase | Caffeoyl-CoA + Cyanin <-> CoA + Cyanidin 3-glucoside 5-caffeoylglucoside | cytosol | 2.3.1.153 | 1423737_._3_._peg_._578 | -
hydroxycinnamoyl-CoA:anthocyanidin 3,5-diglucoside 5-O-glucoside-6'''-O-hydroxycinnamoyltransferase | Caffeoyl-CoA + Delphin <-> CoA + Delphinidin 3-glucoside 5-caffoyl-glucoside | cytosol | 2.3.1.153 | 1423737_._3_._peg_._578 | -
hydroxycinnamoyl-CoA:anthocyanidin 3,5-diglucoside 5-O-glucoside-6'''-O-hydroxycinnamoyltransferase | 4-Coumaroyl-CoA + Delphin <-> CoA + Delphinidin 3-O-beta-D-glucoside 5-O-(6-coumaroyl-beta-D-glucoside) | cytosol | 2.3.1.153 | 1423737_._3_._peg_._578 | -
hydroxycinnamoyl-CoA:anthocyanidin 3,5-diglucoside 5-O-glucoside-6'''-O-hydroxycinnamoyltransferase | Caffeoyl-CoA + Pelargonin <-> CoA + Pelargonidin 3-glucoside 5-caffeoylglucoside | cytosol | 2.3.1.153 | 1423737_._3_._peg_._578 | -
hydroxycinnamoyl-CoA:anthocyanidin 3,5-diglucoside 5-O-glucoside-6'''-O-hydroxycinnamoyltransferase | 4-Coumaroyl-CoA + Cyanin <-> CoA + Cyanidin 3-O-beta-D-glucoside 5-O-(6-coumaroyl-beta-D-glucoside) | cytosol | 2.3.1.153 | 1423737_._3_._peg_._578 | -